Microbial metabolism in diverse environments - Stenotrophomonas maltophilia K279a (part 2 of 2)
KEGG pathway sml01120
Organism: Stenotrophomonas maltophilia K279a (Prokaryotes > Bacteria > other Gammaproteobacteria > Stenotrophomonas)
The steps and any description are KEGG's general ones. This genome's genes are matched to them by orthology.

Further reactions:
- 4-Aminobutanoate <=> Succinate semialdehyde. 4-Aminobutanoate + 2-Oxoglutarate <=> Succinate semialdehyde + L-Glutamate (R01648, EC 2.6.1.19). Catalysed by 4-aminobutyrate aminotransferase / (S)-3-amino-2-methylpropionate transaminase / 5-aminovalerate transaminase: dat.
- L-Glutamate <=> L-Glutamyl-tRNA(Glu). tRNA(Glu) + L-Glutamate + ATP <=> L-Glutamyl-tRNA(Glu) + Diphosphate + AMP (R05578, EC 6.1.1.17). Catalysed by glutamyl-tRNA synthetase: gltX (Smlt1441).
- L-Glutamyl-tRNA(Glu) <=> (S)-4-Amino-5-oxopentanoate. L-Glutamyl-tRNA(Glu) + NADPH + H+ <=> (S)-4-Amino-5-oxopentanoate + tRNA(Glu) + NADP+ (R04109, EC 1.2.1.70). Catalysed by glutamyl-tRNA reductase: hemA (Smlt0871).
- (S)-4-Amino-5-oxopentanoate <=> 5-Aminolevulinate. 5-Aminolevulinate <=> (S)-4-Amino-5-oxopentanoate (R02272, EC 5.4.3.8). Catalysed by glutamate-1-semialdehyde 2,1-aminomutase: hemL (Smlt3873).
- 5-Aminolevulinate <=> Porphobilinogen. 2 5-Aminolevulinate <=> Porphobilinogen + 2 H2O (R00036, EC 4.2.1.24). Catalysed by porphobilinogen synthase: hemB (Smlt4497).
- Porphobilinogen <=> Hydroxymethylbilane. 4 Porphobilinogen + H2O <=> Hydroxymethylbilane + 4 Ammonia (R00084, EC 2.5.1.61). Catalysed by hydroxymethylbilane synthase: hemC (Smlt4129).
- Hydroxymethylbilane <=> Uroporphyrinogen III. Hydroxymethylbilane <=> Uroporphyrinogen III + H2O (R03165, EC 4.2.1.75). Catalysed by uroporphyrinogen-III synthase: hemD (Smlt0167).
- Uroporphyrinogen III <=> Precorrin 2. 2 S-Adenosyl-L-methionine + Uroporphyrinogen III <=> 2 S-Adenosyl-L-homocysteine + Precorrin 2 (R03194, EC 2.1.1.107). Catalysed by uroporphyrin-III C-methyltransferase: Smlt0166.
- Isocitrate <=> Glyoxylate. Isocitrate <=> Succinate + Glyoxylate (R00479, EC 4.1.3.1). Catalysed by isocitrate/methylisocitrate lyase: aceA.
- Isocitrate <=> 2-Oxoglutarate. Isocitrate + NAD+ <=> 2-Oxoglutarate + CO2 + NADH + H+ (R00709, EC 1.1.1.41). Catalysed by isocitrate dehydrogenase (NAD+): Smlt0982.
- 3-Phospho-D-glycerate <=> 3-Phosphonooxypyruvate. 3-Phospho-D-glycerate + NAD+ <=> 3-Phosphonooxypyruvate + NADH + H+ (R01513, EC 1.1.1.95). Catalysed by D-3-phosphoglycerate dehydrogenase / 2-oxoglutarate reductase: serA (Smlt2195).
- D-Fructose 6-phosphate <=> D-Fructose 1,6-bisphosphate. Diphosphate + D-Fructose 6-phosphate <=> Orthophosphate + D-Fructose 1,6-bisphosphate (R00764, EC 2.7.1.90). Catalysed by ATP-dependent phosphofructokinase / diphosphate-dependent phosphofructokinase: Smlt3887.
- D-Ribose 5-phosphate <=> 5-Phospho-alpha-D-ribose 1-diphosphate. ATP + D-Ribose 5-phosphate <=> AMP + 5-Phospho-alpha-D-ribose 1-diphosphate (R01049, EC 2.7.6.1). Catalysed by ribose-phosphate pyrophosphokinase: prs (Smlt0875).
- Hydrogen sulfide + O-Acetyl-L-serine <=> Acetate + L-Cysteine. O-Acetyl-L-serine + Hydrogen sulfide <=> L-Cysteine + Acetate (R00897, EC 2.5.1.47). Catalysed by cysteine synthase: cysK1 (Smlt3794), Smlt4095.
- L-Serine <=> 5,10-Methylenetetrahydromethanopterin. L-Serine + 5,6,7,8-Tetrahydromethanopterin <=> 5,10-Methylenetetrahydromethanopterin + Glycine + H2O (R09099, EC 2.1.2.1). Catalysed by glycine hydroxymethyltransferase: glyA.
- 2-Phospho-D-glycerate <=> 3-Phospho-D-glycerate (R01518, EC 5.4.2.11). Catalysed by 2,3-bisphosphoglycerate-dependent phosphoglycerate mutase: gpmA (Smlt1430).
- alpha-D-Glucose 6-phosphate <=> beta-D-Fructose 6-phosphate (R02740, EC 5.3.1.9). Catalysed by glucose-6-phosphate isomerase: pgi.
- Homogentisate <=> 4-Maleylacetoacetate. Homogentisate + Oxygen <=> 4-Maleylacetoacetate (R02519, EC 1.13.11.5). Catalysed by homogentisate 1,2-dioxygenase: hmgA (Smlt4329).
- 4-Maleylacetoacetate <=> 4-Fumarylacetoacetate (R03181, EC 5.2.1.2). Catalysed by maleylacetoacetate isomerase: Smlt0609.
- 3-Fumarylpyruvate <=> Fumarate + Pyruvate. 3-Fumarylpyruvate + H2O <=> Fumarate + Pyruvate (R01085, EC 3.7.1.20). Catalysed by fumarylpyruvate hydrolase: Smlt3781.
- Formate <=> CO2. Formate + NAD+ <=> H+ + CO2 + NADH (R00519, EC 1.17.1.9). Catalysed by formate dehydrogenase major subunit: fdnG (Smlt3843); formate dehydrogenase iron-sulfur subunit: fdnH (Smlt3845); formate dehydrogenase subunit gamma: fdnI (Smlt3846).
- S-(Hydroxymethyl)glutathione <=> S-Formylglutathione. S-(Hydroxymethyl)glutathione + NAD+ <=> S-Formylglutathione + NADH + H+ (R06983, EC 1.1.1.284). Catalysed by S-(hydroxymethyl)glutathione dehydrogenase / alcohol dehydrogenase: adhC (Smlt3978).
- S-Formylglutathione <=> Formate. S-Formylglutathione + H2O <=> Formate + Glutathione (R00527, EC 3.1.2.12). Catalysed by S-formylglutathione hydrolase: Smlt3976.
- D-Gluconic acid <=> 2-Keto-D-gluconic acid. D-Gluconic acid + NADP+ <=> 2-Keto-D-gluconic acid + NADPH + H+ (R01739, EC 1.1.1.215). Catalysed by glyoxylate/hydroxypyruvate/2-ketogluconate reductase: Smlt3428.
- D-Gluconic acid <=> 2-Keto-D-gluconic acid. D-Gluconic acid + FAD <=> 2-Keto-D-gluconic acid + FADH2 (R01741, EC 1.1.99.3). Catalysed by gluconate 2-dehydrogenase (acceptor) , cytochrome c subunit: adhB (Smlt1758).
- L-Aspartate 4-semialdehyde <=> (2S,4S)-4-Hydroxy-2,3,4,5-tetrahydrodipicolinate. L-Aspartate 4-semialdehyde + Pyruvate <=> (2S,4S)-4-Hydroxy-2,3,4,5-tetrahydrodipicolinate + H2O (R10147, EC 4.3.3.7). Catalysed by 4-hydroxy-tetrahydrodipicolinate synthase: dapA (Smlt1773).
- 3-Hydroxypimeloyl-CoA <=> 3-Oxopimeloyl-CoA. 3-Hydroxypimeloyl-CoA + NAD+ <=> 3-Oxopimeloyl-CoA + NADH + H+ (R05305, EC 1.1.1.35). Catalysed by 3-hydroxyacyl-CoA dehydrogenase / enoyl-CoA hydratase / 3-hydroxybutyryl-CoA epimerase: Smlt3556; 3-hydroxyacyl-CoA dehydrogenase: Smlt2052.
- 3-Oxopimeloyl-CoA <=> Glutaryl-CoA. 3-Oxopimeloyl-CoA + CoA <=> Glutaryl-CoA + Acetyl-CoA (R05586, EC 2.3.1.16). Catalysed by acetyl-CoA acyltransferase: Smlt2051.
- Xanthine <=> Urate. Xanthine + NAD+ + H2O <=> Urate + NADH + H+ (R02103, EC 1.17.1.4). Catalysed by xanthine dehydrogenase YagR molybdenum-binding subunit: yagR (Smlt2503); xanthine dehydrogenase YagS FAD-binding subunit: yagS (Smlt2504); xanthine dehydrogenase YagT iron-sulfur-binding subunit: yagT (Smlt2505).
- Ammonia <=> L-Glutamine. ATP + L-Glutamate + Ammonia <=> ADP + Orthophosphate + L-Glutamine (R00253, EC 6.3.1.2). Catalysed by glutamine synthetase: glnA (Smlt0151), Smlt1580.
- Acrylic acid <=> Acrylamide. Acrylic acid + Ammonia <=> Acrylamide + H2O (R05551, EC 3.5.1.4). Catalysed by amidase: Smlt0940.
- 3'-Phosphoadenylyl sulfate <=> Adenylyl sulfate. 3'-Phosphoadenylyl sulfate + H2O <=> Adenylyl sulfate + Orthophosphate (R00508, EC 3.1.3.7). Catalysed by 3'(2'), 5'-bisphosphate nucleotidase: cysQ (Smlt3664).
- O-Succinyl-L-homoserine + Hydrogen sulfide <=> L-Homocysteine + Succinate (R01288, EC 2.5.1.48). Catalysed by cystathionine gamma-synthase: metB (Smlt3634).
- Thiosulfate <=> Sulfite. Thiosulfate + Cyanide ion <=> Sulfite + Thiocyanate (R01931, EC 2.8.1.1). Catalysed by thiosulfate/3-mercaptopyruvate sulfurtransferase: Smlt1561.
- D-Glucose 1-phosphate <=> UDP-glucose. UTP + D-Glucose 1-phosphate <=> Diphosphate + UDP-glucose (R00289, EC 2.7.7.9). Catalysed by UTP--glucose-1-phosphate uridylyltransferase: galU (Smlt2049).
- UDP-glucose <=> UDP-glucuronate. UDP-glucose + H2O + 2 NAD+ <=> UDP-glucuronate + 2 NADH + 2 H+ (R00286, EC 1.1.1.22). Catalysed by UDPglucose 6-dehydrogenase: Smlt3181.
- (R)-Lactate <=> Pyruvate. (R)-Lactate + NAD+ <=> Pyruvate + NADH + H+ (R00704, EC 1.1.1.28). Catalysed by D-lactate dehydrogenase (quinone): dld (Smlt2907); D-lactate dehydrogenase: ldhA (Smlt1351).
- Ethanol <=> Acetaldehyde. Ethanol + NADP+ <=> Acetaldehyde + NADPH + H+ (R00746, EC 1.1.1.2). Catalysed by alcohol dehydrogenase (NADP+): Smlt3987.
- Ethanol <=> Acetaldehyde. Ethanol + NAD+ <=> Acetaldehyde + NADH + H+ (R00754, EC 1.1.1.1). Catalysed by S-(hydroxymethyl)glutathione dehydrogenase / alcohol dehydrogenase: adhC.
- D-Fructose 1-phosphate <=> Glycerone phosphate. D-Fructose 1-phosphate <=> Glycerone phosphate + D-Glyceraldehyde (R02568, EC 4.1.2.13). Catalysed by fructose-bisphosphate aldolase, class I: alf1.
- D-Glucose 1-phosphate <=> alpha-D-Glucose. D-Glucose 1-phosphate + H2O <=> alpha-D-Glucose + Orthophosphate (R00947, EC 3.1.3.10). Catalysed by glucose-1-phosphatase: Smlt1472; glucose-1-phosphatase: Smlt3875.
- beta-D-Glucose <=> beta-D-Glucose 6-phosphate. ATP + beta-D-Glucose <=> ADP + beta-D-Glucose 6-phosphate (R01600, EC 2.7.1.2). Catalysed by glucokinase: glk (Smlt1792), Smlt2172, Smlt4025.
- alpha-D-Glucose <=> alpha-D-Glucose 6-phosphate. ATP + alpha-D-Glucose <=> ADP + alpha-D-Glucose 6-phosphate (R01786, EC 2.7.1.2). Catalysed by glucokinase: glk, Smlt2172, Smlt4025.
- D-Glucose 1-phosphate <=> alpha-D-Glucose 6-phosphate (R00959, EC 5.4.2.2). Catalysed by phosphomannomutase / phosphoglucomutase: spgM (Smlt0403), xanA (Smlt0653).
- Butanoyl-CoA <=> Crotonoyl-CoA. Butanoyl-CoA + NAD+ <=> Crotonoyl-CoA + NADH + H+ (R01171, EC 1.3.1.44). Catalysed by enoyl-[acyl-carrier protein] reductase / trans-2-enoyl-CoA reductase (NAD+): Smlt2015.
- Pyridoxamine <=> Pyridoxal. Pyridoxamine + H2O + Oxygen <=> Pyridoxal + Ammonia + Hydrogen peroxide (R01710, EC 1.4.3.5). Catalysed by pyridoxamine 5'-phosphate oxidase: pdxH (Smlt3616).
- Pyridoxine <=> Pyridoxal. Pyridoxine + Oxygen <=> Pyridoxal + Hydrogen peroxide (R01711, EC 1.4.3.5). Catalysed by pyridoxamine 5'-phosphate oxidase: pdxH.
- L-Homoserine <=> O-Phospho-L-homoserine. ATP + L-Homoserine <=> ADP + O-Phospho-L-homoserine (R01771, EC 2.7.1.39). Catalysed by homoserine kinase: thrB (Smlt2157).
- O-Phospho-L-homoserine <=> L-Threonine. O-Phospho-L-homoserine + H2O <=> L-Threonine + Orthophosphate (R01466, EC 4.2.3.1). Catalysed by threonine synthase: thrC (Smlt2158).
- L-Homoserine <=> L-Aspartate 4-semialdehyde. L-Homoserine + NAD+ <=> L-Aspartate 4-semialdehyde + NADH + H+ (R01773, EC 1.1.1.3). Catalysed by homoserine dehydrogenase: thrA (Smlt3633); bifunctional aspartokinase / homoserine dehydrogenase 1: thrA.
- L-Homoserine <=> L-Aspartate 4-semialdehyde. L-Homoserine + NADP+ <=> L-Aspartate 4-semialdehyde + NADPH + H+ (R01775, EC 1.1.1.3). Catalysed by homoserine dehydrogenase: thrA; bifunctional aspartokinase / homoserine dehydrogenase 1: thrA.
- L-Homoserine <=> O-Succinyl-L-homoserine. Succinyl-CoA + L-Homoserine <=> CoA + O-Succinyl-L-homoserine (R01777, EC 2.3.1.46). Catalysed by homoserine O-acetyltransferase/O-succinyltransferase: metX (Smlt3277), met2 (Smlt3635).
- 2-Dehydro-3-deoxy-L-rhamnonate <=> 2,4-Diketo-3-deoxy-L-fuconate. 2-Dehydro-3-deoxy-L-rhamnonate + NAD+ <=> 2,4-Diketo-3-deoxy-L-fuconate + NADH + H+ (R11339, EC 1.1.1.401). Catalysed by 2-dehydro-3-deoxy-L-rhamnonate dehydrogenase (NAD+): Smlt2912.
- N-Succinyl-LL-2,6-diaminoheptanedioate <=> LL-2,6-Diaminoheptanedioate. N-Succinyl-LL-2,6-diaminoheptanedioate + H2O <=> Succinate + LL-2,6-Diaminoheptanedioate (R02734, EC 3.5.1.18). Catalysed by succinyl-diaminopimelate desuccinylase: dapE (Smlt1518).
- LL-2,6-Diaminoheptanedioate <=> meso-2,6-Diaminoheptanedioate (R02735, EC 5.1.1.7). Catalysed by diaminopimelate epimerase: dapF (Smlt4079).
- meso-2,6-Diaminoheptanedioate <=> L-Lysine. meso-2,6-Diaminoheptanedioate <=> L-Lysine + CO2 (R00451, EC 4.1.1.20). Catalysed by bifunctional diaminopimelate decarboxylase / aspartate kinase: Smlt1168.
- D-Fructose <=> D-Fructose 1-phosphate. Protein N(pi)-phospho-L-histidine + D-Fructose <=> Protein histidine + D-Fructose 1-phosphate (R03232, EC 2.7.1.202). Catalysed by fructose PTS system EIIBC or EIIC component: fruA (Smlt2558).
- 2-Carboxy-2,5-dihydro-5-oxofuran-2-acetate <=> 2-Oxo-2,3-dihydrofuran-5-acetate. 2-Carboxy-2,5-dihydro-5-oxofuran-2-acetate <=> 2-Oxo-2,3-dihydrofuran-5-acetate + CO2 (R03470, EC 4.1.1.44). Catalysed by 4-carboxymuconolactone decarboxylase: Smlt1304.
- 3-Hydroxy-3-(4-methylpent-3-en-1-yl)glutaryl-CoA <=> 7-Methyl-3-oxo-6-octenoyl-CoA. 3-Hydroxy-3-(4-methylpent-3-en-1-yl)glutaryl-CoA <=> 7-Methyl-3-oxo-6-octenoyl-CoA + Acetate (R08090, EC 4.1.3.4). Catalysed by hydroxymethylglutaryl-CoA lyase: hmgcL (Smlt2207).
- 7-Methyl-3-oxo-6-octenoyl-CoA <=> 5-Methylhex-4-enoyl-CoA + Acetyl-CoA. 7-Methyl-3-oxo-6-octenoyl-CoA + CoA <=> 5-Methylhex-4-enoyl-CoA + Acetyl-CoA (R08091, EC 2.3.1.16). Catalysed by acetyl-CoA acyltransferase: Smlt2051.
- (2E)-5-Methylhexa-2,4-dienoyl-CoA <=> 3-Hydroxy-5-methylhex-4-enoyl-CoA. (2E)-5-Methylhexa-2,4-dienoyl-CoA + H2O <=> 3-Hydroxy-5-methylhex-4-enoyl-CoA (R08093, EC 4.2.1.17). Catalysed by 3-hydroxyacyl-CoA dehydrogenase / enoyl-CoA hydratase / 3-hydroxybutyryl-CoA epimerase: Smlt3556.
- 3-Hydroxy-5-methylhex-4-enoyl-CoA <=> 5-Methyl-3-oxo-4-hexenoyl-CoA. 3-Hydroxy-5-methylhex-4-enoyl-CoA + NAD+ <=> 5-Methyl-3-oxo-4-hexenoyl-CoA + NADH + H+ (R08094, EC 1.1.1.35). Catalysed by 3-hydroxyacyl-CoA dehydrogenase / enoyl-CoA hydratase / 3-hydroxybutyryl-CoA epimerase: Smlt3556.
- 5-Methyl-3-oxo-4-hexenoyl-CoA <=> 3-Methylcrotonyl-CoA. 5-Methyl-3-oxo-4-hexenoyl-CoA + CoA <=> 3-Methylcrotonyl-CoA + Acetyl-CoA (R08095, EC 2.3.1.16). Catalysed by acetyl-CoA acyltransferase: Smlt2051.
- O-Phospho-L-serine <=> 3-Phosphonooxypyruvate. O-Phospho-L-serine + 2-Oxoglutarate <=> 3-Phosphonooxypyruvate + L-Glutamate (R04173, EC 2.6.1.52). Catalysed by phosphoserine aminotransferase: serC (Smlt3098).
- 2,3,4,5-Tetrahydrodipicolinate <=> (2S,4S)-4-Hydroxy-2,3,4,5-tetrahydrodipicolinate. 2,3,4,5-Tetrahydrodipicolinate + NAD+ + H2O <=> (2S,4S)-4-Hydroxy-2,3,4,5-tetrahydrodipicolinate + NADH + H+ (R04198, EC 1.17.1.8). Catalysed by 4-hydroxy-tetrahydrodipicolinate reductase: dapB (Smlt2217).
- 2,3,4,5-Tetrahydrodipicolinate <=> (2S,4S)-4-Hydroxy-2,3,4,5-tetrahydrodipicolinate. 2,3,4,5-Tetrahydrodipicolinate + NADP+ + H2O <=> (2S,4S)-4-Hydroxy-2,3,4,5-tetrahydrodipicolinate + NADPH + H+ (R04199, EC 1.17.1.8). Catalysed by 4-hydroxy-tetrahydrodipicolinate reductase: dapB.
- Protoanemonin <=> cis-Acetylacrylate. Protoanemonin + H2O <=> cis-Acetylacrylate (R05510, EC 3.1.1.45). Catalysed by carboxymethylenebutenolidase: clcD (Smlt3439).
- 2,3,4,5-Tetrahydrodipicolinate <=> N-Succinyl-2-L-amino-6-oxoheptanedioate. Succinyl-CoA + 2,3,4,5-Tetrahydrodipicolinate + H2O <=> CoA + N-Succinyl-2-L-amino-6-oxoheptanedioate (R04365, EC 2.3.1.117). Catalysed by 2,3,4,5-tetrahydropyridine-2,6-dicarboxylate N-succinyltransferase: Smlt1515.
- N-Succinyl-LL-2,6-diaminoheptanedioate <=> N-Succinyl-2-L-amino-6-oxoheptanedioate. N-Succinyl-LL-2,6-diaminoheptanedioate + 2-Oxoglutarate <=> N-Succinyl-2-L-amino-6-oxoheptanedioate + L-Glutamate (R04475, EC 2.6.1.17). Catalysed by acetylornithine/N-succinyldiaminopimelate aminotransferase: astC (Smlt3876).
- cis-4-Carboxymethylenebut-2-en-4-olide <=> 2-Maleylacetate. cis-4-Carboxymethylenebut-2-en-4-olide + H2O <=> 2-Maleylacetate (R03893, EC 3.1.1.45). Catalysed by carboxymethylenebutenolidase: clcD.
- trans-3-Chloro-2-propene-1-ol <=> trans-3-Chloroallyl aldehyde. trans-3-Chloro-2-propene-1-ol + NAD+ <=> trans-3-Chloroallyl aldehyde + NADH + H+ (R05233, EC 1.1.1.1). Catalysed by S-(hydroxymethyl)glutathione dehydrogenase / alcohol dehydrogenase: adhC.
- cis-3-Chloro-2-propene-1-ol <=> cis-3-Chloroallyl aldehyde. cis-3-Chloro-2-propene-1-ol + NAD+ <=> cis-3-Chloroallyl aldehyde + NADH + H+ (R05234, EC 1.1.1.1). Catalysed by S-(hydroxymethyl)glutathione dehydrogenase / alcohol dehydrogenase: adhC.
- Benzoylacetyl-CoA <=> Benzoyl-CoA. Benzoylacetyl-CoA + CoA <=> Benzoyl-CoA + Acetyl-CoA (R05506, EC 2.3.1.16). Catalysed by acetyl-CoA acyltransferase: Smlt2051.
- Phenylpropanoate <=> cis-3-(Carboxy-ethyl)-3,5-cyclo-hexadiene-1,2-diol. Phenylpropanoate + Oxygen + NADH + H+ <=> cis-3-(Carboxy-ethyl)-3,5-cyclo-hexadiene-1,2-diol + NAD+ (R06782, EC 1.14.12.19). Catalysed by 3-phenylpropionate/trans-cinnamate dioxygenase ferredoxin component: Smlt1150.
- cis-2-Chloro-4-carboxymethylenebut-2-en-1,4-olide <=> 2-Chloromaleylacetate. cis-2-Chloro-4-carboxymethylenebut-2-en-1,4-olide + H2O <=> 2-Chloromaleylacetate (R05511, EC 3.1.1.45). Catalysed by carboxymethylenebutenolidase: clcD.
- trans-4-Carboxymethylenebut-2-en-4-olide <=> 2-Maleylacetate. trans-4-Carboxymethylenebut-2-en-4-olide + H2O <=> 2-Maleylacetate (R06838, EC 3.1.1.45). Catalysed by carboxymethylenebutenolidase: clcD.
- 2,5-Dichloro-carboxymethylenebut-2-en-4-olide <=> 2,5-Dichloro-4-oxohex-2-enedioate. 2,5-Dichloro-carboxymethylenebut-2-en-4-olide + H2O <=> 2,5-Dichloro-4-oxohex-2-enedioate (R06835, EC 3.1.1.45). Catalysed by carboxymethylenebutenolidase: clcD.
- 1-Hydroxymethylnaphthalene <=> 1-Naphthaldehyde. 1-Hydroxymethylnaphthalene + NAD+ <=> 1-Naphthaldehyde + NADH + H+ (R06917, EC 1.1.1.1). Catalysed by S-(hydroxymethyl)glutathione dehydrogenase / alcohol dehydrogenase: adhC.
- (2-Naphthyl)methanol <=> 2-Naphthaldehyde. (2-Naphthyl)methanol + NAD+ <=> 2-Naphthaldehyde + NADH + H+ (R06927, EC 1.1.1.1). Catalysed by S-(hydroxymethyl)glutathione dehydrogenase / alcohol dehydrogenase: adhC.
- 2-Phenylacetamide <=> Phenylacetic acid. 2-Phenylacetamide + H2O <=> Phenylacetic acid + Ammonia (R02540, EC 3.5.1.4). Catalysed by amidase: Smlt0940.
- Benzamide <=> Benzoate. Benzamide + H2O <=> Benzoate + Ammonia (R05590, EC 3.5.1.4). Catalysed by amidase: Smlt0940.
- Trinitrotoluene <=> 4-Hydroxylamino-2,6-dinitrotoluene. Trinitrotoluene + 2 NADPH + 2 H+ <=> 4-Hydroxylamino-2,6-dinitrotoluene + 2 NADP+ + H2O (R08014, EC 1.-.-.-). Catalysed by N-ethylmaleimide reductase: Smlt2978, Smlt3981.
- Trinitrotoluene <=> 4-Hydroxylamino-2,6-dinitrotoluene. Trinitrotoluene + 2 NADH + 2 H+ <=> 4-Hydroxylamino-2,6-dinitrotoluene + 2 NAD+ + H2O (R08017, EC 1.-.-.-). Catalysed by N-ethylmaleimide reductase: Smlt2978, Smlt3981.
- Trinitrotoluene <=> 2-Hydroxylamino-4,6-dinitrotoluene. Trinitrotoluene + 2 NADH + 2 H+ <=> 2-Hydroxylamino-4,6-dinitrotoluene + 2 NAD+ + H2O (R08042, EC 1.-.-.-). Catalysed by N-ethylmaleimide reductase: Smlt2978, Smlt3981.
- Links (R)-(+)-Citronellal and Citronellate. (R)-(+)-Citronellal + NAD+ + H2O <=> Citronellate + NADH + H+ (R08087, EC 1.2.1.-). Catalysed by citronellol/citronellal dehydrogenase: Smlt3879.
- Links (S)-(-)-Citronellal and Citronellate. (S)-(-)-Citronellal + NAD+ + H2O <=> Citronellate + NADH + H+ (R08096, EC 1.2.1.-). Catalysed by citronellol/citronellal dehydrogenase: Smlt3879.
- 5-Fluoromuconolactone <=> 2-Maleylacetate. 5-Fluoromuconolactone + H2O <=> 2-Maleylacetate + Hydrofluoric acid (R08120, EC 3.1.1.45). Catalysed by carboxymethylenebutenolidase: clcD.
- 4-Fluoromuconolactone <=> 2-Maleylacetate. 4-Fluoromuconolactone + H2O <=> 2-Maleylacetate + Hydrofluoric acid (R08121, EC 3.1.1.45). Catalysed by carboxymethylenebutenolidase: clcD.
- L-Fucose <=> L-Fucono-1,5-lactone. L-Fucose + NAD+ <=> L-Fucono-1,5-lactone + NADH + H+ (R08926, EC 1.1.1.122). Catalysed by D-threo-aldose 1-dehydrogenase: putative dehydrogenase (Smlt1679).
- 2,3,5-Trichlorodienelactone <=> 2,3,5-Trichloromaleylacetate. 2,3,5-Trichlorodienelactone + H2O <=> 2,3,5-Trichloromaleylacetate (R09136, EC 3.1.1.45). Catalysed by carboxymethylenebutenolidase: clcD.
- 3-Chloro-2-methyldienelactone <=> 3-Chloro-2-methylmaleylacetate. 3-Chloro-2-methyldienelactone + H2O <=> 3-Chloro-2-methylmaleylacetate (R09220, EC 3.1.1.45). Catalysed by carboxymethylenebutenolidase: clcD.
- 2-Chloro-5-methyl-cis-dienelactone <=> 2-Chloro-5-methylmaleylacetate. 2-Chloro-5-methyl-cis-dienelactone + H2O <=> 2-Chloro-5-methylmaleylacetate (R09222, EC 3.1.1.45). Catalysed by carboxymethylenebutenolidase: clcD.
- Ethanol <=> Acetaldehyde. Ethanol + Ubiquinone <=> Acetaldehyde + Ubiquinol (R09479, EC 1.1.5.5). Catalysed by alcohol dehydrogenase (quinone), cytochrome c subunit: adhB.
- (R)-Lactate <=> Methylglyoxal. (R)-Lactate <=> Methylglyoxal + H2O (R09796, EC 4.2.1.130). Catalysed by D-lactate dehydratase / protein deglycase: Smlt1840.
- Links beta-Citronellol and (R)-(+)-Citronellal. beta-Citronellol + NAD+ <=> (R)-(+)-Citronellal + NADH + H+ (R10125, EC 1.1.1.-). Catalysed by citronellol/citronellal dehydrogenase: Smlt3879.
- Links (-)-Citronellol and (S)-(-)-Citronellal. (-)-Citronellol + NAD+ <=> (S)-(-)-Citronellal + NADH + H+ (R10126, EC 1.1.1.-). Catalysed by citronellol/citronellal dehydrogenase: Smlt3879.
- Methanesulfonic acid <=> Sulfite. Methanesulfonic acid + Reduced FMN + Oxygen <=> FMN + Sulfite + H2O + Formaldehyde (R10206, EC 1.14.14.34, 1.14.14.5). Catalysed by FMN reductase: ssuE (Smlt2100), msuE (Smlt2584).
- 3,24-Dioxocholest-4-en-26-oyl-CoA <=> 3-Oxochol-4-en-24-oyl-CoA. 3,24-Dioxocholest-4-en-26-oyl-CoA + CoA <=> 3-Oxochol-4-en-24-oyl-CoA + Propanoyl-CoA (R13467, EC 2.3.1.16). Catalysed by acetyl-CoA acyltransferase: Smlt2051.
- 3,22-Dioxochol-4-en-24-oyl-CoA <=> 3-Oxopregnene-20-carboxyl-CoA. 3,22-Dioxochol-4-en-24-oyl-CoA + CoA <=> 3-Oxopregnene-20-carboxyl-CoA + Acetyl-CoA (R13471, EC 2.3.1.16). Catalysed by acetyl-CoA acyltransferase: Smlt2051.
- 3-[(3aS,4S,5R,7aS)-5-Hydroxy-7a-methyl-1-oxooctahydro-1H-inden-4-yl]-3-oxopropanoyl-CoA <=> (3aS,4S,5R,7aS)-5-Hydroxy-7a-methyl-1-oxooctahydro-1H-indene-4-carboxyl-CoA + Acetyl-CoA. 3-[(3aS,4S,5R,7aS)-5-Hydroxy-7a-methyl-1-oxooctahydro-1H-inden-4-yl]-3-oxopropanoyl-CoA + CoA <=> (3aS,4S,5R,7aS)-5-Hydroxy-7a-methyl-1-oxooctahydro-1H-indene-4-carboxyl-CoA + Acetyl-CoA (R13479, EC 2.3.1.16). Catalysed by acetyl-CoA acyltransferase: Smlt2051.
- 9-Carboxy-6-methyl-3,7-dioxononanoyl-CoA <=> 7-Carboxy-4-methyl-5-oxoheptanoyl-CoA. 9-Carboxy-6-methyl-3,7-dioxononanoyl-CoA + CoA <=> 7-Carboxy-4-methyl-5-oxoheptanoyl-CoA + Acetyl-CoA (R13483, EC 2.3.1.16). Catalysed by acetyl-CoA acyltransferase: Smlt2051.

Modules complete in this genome:
- Pentose phosphate pathway (Pentose phosphate cycle) (M00004)
- Pentose phosphate pathway, oxidative phase, glucose-6P => ribulose-5P (M00006)
- Pentose phosphate pathway, non-oxidative phase, fructose-6P => ribose-5P (M00007)
- Entner-Doudoroff pathway, glucose-6P => glyceraldehyde-3P + pyruvate (M00008)
- CAM (Crassulacean acid metabolism), dark (M00168)
- Methylcitrate cycle (M00982)
